One subsystem of Carnobacterium_maltaromaticum_A42_bc86__testmultiplegenomes.RAST.fbamodel (TheMEMOLab/SalmonMicrobialGenomeAtlas_SMGA), a genome-scale metabolic model of Carnobacterium maltaromaticum: 9 reactions and 10 genes.
The model file names no subsystems; reactions are grouped by the subsystem or pathway that their identifiers have in BiGG, VMH, KEGG or MetaCyc, so a group may be only a fragment of its pathway.

1. 5-methyltetrahydrofolate:NADP+ oxidoreductase, EC 1.5.1.20
   NADP + 5-Methyltetrahydrofolate ⇌ NADPH + H+ + 5-10-Methylenetetrahydrofolate  (cytosol_0)
   Genes: Carnobacterium_maltaromaticum_A42_bc86__testmultiplegenomes.RAST.CDS.1392 or Carnobacterium_maltaromaticum_A42_bc86__testmultiplegenomes.RAST.CDS.1393

2. 5,10-methylenetetrahydrofolate:NADP+ oxidoreductase, EC 1.5.1.5
   NADP + 5-10-Methylenetetrahydrofolate ⇌ NADPH + 5-10-Methenyltetrahydrofolate  (cytosol_0)
   Genes: Carnobacterium_maltaromaticum_A42_bc86__testmultiplegenomes.RAST.CDS.2712

3. 5,10-Methenyltetrahydrofolate 5-hydrolase(decyclizing), EC 3.5.4.9
   H2O + 5-10-Methenyltetrahydrofolate ⇌ H+ + 10-Formyltetrahydrofolate  (cytosol_0)
   Genes: Carnobacterium_maltaromaticum_A42_bc86__testmultiplegenomes.RAST.CDS.2712

4. rxn03005, EC 2.1.2.2
   2 H+ + Tetrahydrofolate + N-Formyl-GAR ⇌ H2O + 5-10-Methenyltetrahydrofolate + GAR  (cytosol_0)
   Genes: Carnobacterium_maltaromaticum_A42_bc86__testmultiplegenomes.RAST.CDS.3196

5. S Aminomethyldihydrolipoylprotein 6S tetrahydrofolate aminomethyltransferase ammonia forming, EC 2.1.2.10
   H2O + 5-10-Methenyltetrahydrofolate ⇌ H+ + 5-Formyltetrahydrofolate  (cytosol_0)
   Genes: Carnobacterium_maltaromaticum_A42_bc86__testmultiplegenomes.RAST.CDS.1041 or Carnobacterium_maltaromaticum_A42_bc86__testmultiplegenomes.RAST.CDS.1042

6. 5-Formyltetrahydrofolate cyclo-ligase (ADP-forming), EC 6.3.3.2
   ATP + 5-Formyltetrahydrofolate → ADP + Phosphate + 5-10-Methenyltetrahydrofolate  (cytosol_0)
   Genes: Carnobacterium_maltaromaticum_A42_bc86__testmultiplegenomes.RAST.CDS.2593 or Carnobacterium_maltaromaticum_A42_bc86__testmultiplegenomes.RAST.CDS.2592

7. Formate:tetrahydrofolate ligase (ADP-forming), EC 6.3.4.3
   ATP + Formate + Tetrahydrofolate → ADP + Phosphate + 10-Formyltetrahydrofolate  (cytosol_0)
   Genes: Carnobacterium_maltaromaticum_A42_bc86__testmultiplegenomes.RAST.CDS.2025

8. 5,6,7,8-Tetrahydrofolate:NADP+ oxidoreductase, EC 1.5.1.3
   NADP + Tetrahydrofolate ⇌ NADPH + H+ + Dihydrofolate  (cytosol_0)
   Genes: Carnobacterium_maltaromaticum_A42_bc86__testmultiplegenomes.RAST.CDS.2033

9. Dihydrofolate:NADP+ oxidoreductase, EC 1.5.1.3
   NADP + Dihydrofolate ⇌ NADPH + H+ + Folate  (cytosol_0)
   Genes: Carnobacterium_maltaromaticum_A42_bc86__testmultiplegenomes.RAST.CDS.2033

Genes: Carnobacterium_maltaromaticum_A42_bc86__testmultiplegenomes.RAST.CDS.1392, Carnobacterium_maltaromaticum_A42_bc86__testmultiplegenomes.RAST.CDS.1393, Carnobacterium_maltaromaticum_A42_bc86__testmultiplegenomes.RAST.CDS.2712, Carnobacterium_maltaromaticum_A42_bc86__testmultiplegenomes.RAST.CDS.2593, Carnobacterium_maltaromaticum_A42_bc86__testmultiplegenomes.RAST.CDS.2592, Carnobacterium_maltaromaticum_A42_bc86__testmultiplegenomes.RAST.CDS.2025, Carnobacterium_maltaromaticum_A42_bc86__testmultiplegenomes.RAST.CDS.3196, Carnobacterium_maltaromaticum_A42_bc86__testmultiplegenomes.RAST.CDS.1041, Carnobacterium_maltaromaticum_A42_bc86__testmultiplegenomes.RAST.CDS.1042, Carnobacterium_maltaromaticum_A42_bc86__testmultiplegenomes.RAST.CDS.2033

Subsystem: One carbon pool by folate